Transport in an organism or community that the file does not name (part 61 of 103)
Subsystem of modelKMX_Insulin (edkerk/pcSecYeastSpecies), a genome-scale metabolic model of an organism or community that the file does not name. It holds 21468 reactions and 269 genes.
The model file names no subsystems; reactions are grouped by the subsystem or pathway that their identifiers have in BiGG, VMH, KEGG or MetaCyc, so a group may be only a fragment of its pathway.

reaction | equation | compartment | EC | gene rule | PMID
KLMA_50290_export sp to cytosol | KLMA_50290_sp [endoplasmic reticulum] → KLMA 50290 sp [cytoplasm] | several | - | - | -
KLMA_50290_M9_Survaliancecplx formation of misfoled protein_Yos9p_Hrd1p_Hrd3p | 8 Ubiquitin for Transfer [cytoplasm] + KLMA_50290_M9_misf_G5 [endoplasmic reticulum] → 8 Ubiquitin [cytoplasm] + KLMA 50290 M9 misf G6 [cytoplasm] | several | - | - | -
KLMA 50290 M9 ERAD sec Dsk2p Rad23p Png1p Uba1p complex | KLMA 50290 M9 misf G6 [cytoplasm] → 16 N-acetyl-alpha-D-glucosamine 1-phosphate [cytoplasm] + 56 D-mannose [endoplasmic reticulum] + KLMA 50290 misfolding [cytoplasm] | several | - | - | -
KLMA 50290 M8 GNG G4 mature LDSV Arf1p Sec3p Sec5p Sec6p Sec8p Sec10p Sec15p Exo70p Exo84p Sec4p Chc1p Clc1p | H2O [cytoplasm] + GTP [cytoplasm] + KLMA 50290 M8 GNG G4 mature[Golgi] [Golgi] → H+ [cytoplasm] + phosphate [cytoplasm] + GDP [cytoplasm] + KLMA_50290_folding [cell envelope] | several | - | - | -
r_1222_5_complex_formation | KLMA_50290_folding [cell envelope] → r 1222 5 complex [cytoplasm] | several | - | - | -
r_1232_5_complex_formation | KLMA_50290_folding [cell envelope] → r 1232 5 complex [cytoplasm] | several | - | - | -
r_1234_5_complex_formation | KLMA_50290_folding [cell envelope] → r 1234 5 complex [cytoplasm] | several | - | - | -
r_1236_5_complex_formation | KLMA_50290_folding [cell envelope] → r 1236 5 complex [cytoplasm] | several | - | - | -
r_1240_5_complex_formation | KLMA_50290_folding [cell envelope] → r 1240 5 complex [cytoplasm] | several | - | - | -
r_1248_10_complex_formation | KLMA_50290_folding [cell envelope] → r 1248 10 complex [cytoplasm] | several | - | - | -
r_1260_10_complex_formation | KLMA_50290_folding [cell envelope] → r 1260 10 complex [cytoplasm] | several | - | - | -
r_1276_5_complex_formation | KLMA_50290_folding [cell envelope] → r 1276 5 complex [cytoplasm] | several | - | - | -
r_1277_5_complex_formation | KLMA_50290_folding [cell envelope] → r 1277 5 complex [cytoplasm] | several | - | - | -
r_1278_5_complex_formation | KLMA_50290_folding [cell envelope] → r 1278 5 complex [cytoplasm] | several | - | - | -
r_1288_5_complex_formation | KLMA_50290_folding [cell envelope] → r 1288 5 complex [cytoplasm] | several | - | - | -
r_1307_5_complex_formation | KLMA_50290_folding [cell envelope] → r 1307 5 complex [cytoplasm] | several | - | - | -
r_1308_5_complex_formation | KLMA_50290_folding [cell envelope] → r 1308 5 complex [cytoplasm] | several | - | - | -
Importing KLMA_50295 into n | KLMA 50295 peptide [cytoplasm] → KLMA 50295 peptide [nucleus] | several | - | - | -
export KLMA_50295 subunit from n | KLMA 50295 subunit [nucleus] → KLMA 50295 subunit [cytoplasm] | several | - | - | -
Importing KLMA_50297 into m | KLMA 50297 peptide [cytoplasm] → KLMA 50297 peptide [mitochondrion] | several | - | - | -
export KLMA_50297 subunit from m | KLMA 50297 subunit [mitochondrion] → KLMA 50297 subunit [cytoplasm] | several | - | - | -
Importing KLMA_50301 into m | KLMA 50301 peptide [cytoplasm] → KLMA 50301 peptide [mitochondrion] | several | - | - | -
export KLMA_50301 subunit from m | KLMA 50301 subunit [mitochondrion] → KLMA 50301 subunit [cytoplasm] | several | - | - | -
KLMA_50327 Signal peptidase | H2O [cytoplasm] + KLMA 50327 translocate 3 [cytoplasm] → KLMA_50327 [endoplasmic reticulum] + KLMA_50327_sp [endoplasmic reticulum] | several | - | - | -
KLMA_50327_OG_EROG_Pmt2p_Pmt5p_Pmt1p_Pmt6p_Pmt4p_Pmt3p_complex ER O-glycosylation | dolichyl D-mannosyl phosphate [endoplasmic reticulum] + KLMA_50327 [endoplasmic reticulum] → dolichyl phosphate[endoplasmic reticulum] + KLMA_50327_OG_M1 [endoplasmic reticulum] | several | - | - | -
KLMA_50327_OG_M1_ERNG_NG_OSTC_complex ER N-glycosylation | 5 Glucose(3)Mannose(9)GlucoseNAc(2)-PP-dolichol [endoplasmic reticulum] + KLMA_50327_OG_M1 [endoplasmic reticulum] → 5 dolichyl phosphate[endoplasmic reticulum] + KLMA_50327_OG_M1_G3M9 [endoplasmic reticulum] | several | - | - | -
KLMA_50327_export sp to cytosol | KLMA_50327_sp [endoplasmic reticulum] → KLMA 50327 sp [cytoplasm] | several | - | - | -
KLMA_50327_OG_M1_M9_Survaliancecplx formation of misfoled protein_Yos9p_Hrd1p_Hrd3p | 8 Ubiquitin for Transfer [cytoplasm] + KLMA_50327_OG_M1_M9_misf_G5 [endoplasmic reticulum] → 8 Ubiquitin [cytoplasm] + KLMA 50327 OG M1 M9 misf G6 [cytoplasm] | several | - | - | -
KLMA 50327 OG M1 M9 ERAD sec Dsk2p Rad23p Png1p Uba1p complex | KLMA 50327 OG M1 M9 misf G6 [cytoplasm] → 10 N-acetyl-alpha-D-glucosamine 1-phosphate [cytoplasm] + 36 D-mannose [endoplasmic reticulum] + KLMA 50327 misfolding [cytoplasm] | several | - | - | -
KLMA 50327 OG M1 M8 GNG G4 GOG G2 mature LDSV Arf1p Sec3p Sec5p Sec6p Sec8p Sec10p Sec15p Exo70p Exo84p Sec4p Chc1p Clc1p | H2O [cytoplasm] + GTP [cytoplasm] + KLMA 50327 OG M1 M8 GNG G4 GOG G2 mature[Golgi] [Golgi] → H+ [cytoplasm] + phosphate [cytoplasm] + GDP [cytoplasm] + KLMA_50327_folding [cell envelope] | several | - | - | -
r_1415_12_fwd_complex_formation | KLMA_50327_folding [cell envelope] → r 1415 12 fwd complex [cytoplasm] | several | - | - | -
r_1415_12_rvs_complex_formation | KLMA_50327_folding [cell envelope] → r 1415 12 rvs complex [cytoplasm] | several | - | - | -
r_1435_12_fwd_complex_formation | KLMA_50327_folding [cell envelope] → r 1435 12 fwd complex [cytoplasm] | several | - | - | -
r_1435_12_rvs_complex_formation | KLMA_50327_folding [cell envelope] → r 1435 12 rvs complex [cytoplasm] | several | - | - | -
r_1436_12_fwd_complex_formation | KLMA_50327_folding [cell envelope] → r 1436 12 fwd complex [cytoplasm] | several | - | - | -
r_1436_12_rvs_complex_formation | KLMA_50327_folding [cell envelope] → r 1436 12 rvs complex [cytoplasm] | several | - | - | -
r_1441_12_fwd_complex_formation | KLMA_50327_folding [cell envelope] → r 1441 12 fwd complex [cytoplasm] | several | - | - | -
r_1441_12_rvs_complex_formation | KLMA_50327_folding [cell envelope] → r 1441 12 rvs complex [cytoplasm] | several | - | - | -
r_1459_12_fwd_complex_formation | KLMA_50327_folding [cell envelope] → r 1459 12 fwd complex [cytoplasm] | several | - | - | -
r_1459_12_rvs_complex_formation | KLMA_50327_folding [cell envelope] → r 1459 12 rvs complex [cytoplasm] | several | - | - | -
r_1471_12_fwd_complex_formation | KLMA_50327_folding [cell envelope] → r 1471 12 fwd complex [cytoplasm] | several | - | - | -
r_1471_12_rvs_complex_formation | KLMA_50327_folding [cell envelope] → r 1471 12 rvs complex [cytoplasm] | several | - | - | -
r_1472_12_fwd_complex_formation | KLMA_50327_folding [cell envelope] → r 1472 12 fwd complex [cytoplasm] | several | - | - | -
r_1472_12_rvs_complex_formation | KLMA_50327_folding [cell envelope] → r 1472 12 rvs complex [cytoplasm] | several | - | - | -
r_1479_12_fwd_complex_formation | KLMA_50327_folding [cell envelope] → r 1479 12 fwd complex [cytoplasm] | several | - | - | -
r_1479_12_rvs_complex_formation | KLMA_50327_folding [cell envelope] → r 1479 12 rvs complex [cytoplasm] | several | - | - | -
r_1489_12_complex_formation | KLMA_50327_folding [cell envelope] → r 1489 12 complex [cytoplasm] | several | - | - | -
r_1490_14_fwd_complex_formation | KLMA_50327_folding [cell envelope] → r 1490 14 fwd complex [cytoplasm] | several | - | - | -
r_1490_14_rvs_complex_formation | KLMA_50327_folding [cell envelope] → r 1490 14 rvs complex [cytoplasm] | several | - | - | -
r_1492_7_fwd_complex_formation | KLMA_50327_folding [cell envelope] → r 1492 7 fwd complex [cytoplasm] | several | - | - | -
r_1492_7_rvs_complex_formation | KLMA_50327_folding [cell envelope] → r 1492 7 rvs complex [cytoplasm] | several | - | - | -
r_1493_12_fwd_complex_formation | KLMA_50327_folding [cell envelope] → r 1493 12 fwd complex [cytoplasm] | several | - | - | -
r_1493_12_rvs_complex_formation | KLMA_50327_folding [cell envelope] → r 1493 12 rvs complex [cytoplasm] | several | - | - | -
r_1494_12_fwd_complex_formation | KLMA_50327_folding [cell envelope] → r 1494 12 fwd complex [cytoplasm] | several | - | - | -
r_1494_12_rvs_complex_formation | KLMA_50327_folding [cell envelope] → r 1494 12 rvs complex [cytoplasm] | several | - | - | -
KLMA_50332_Post_translation_PSTA_sec_BIP_NEFS_complex | 15 ATP [cytoplasm] + 15 H2O [cytoplasm] + KLMA 50332 translocate 3 [cytoplasm] → 15 H+ [cytoplasm] + 15 ADP [cytoplasm] + 15 phosphate [cytoplasm] + KLMA_50332 [endoplasmic reticulum] | several | - | - | -
KLMA_50332_Survaliancecplx formation of misfoled protein_Yos9p_Hrd1p_Hrd3p | 8 Ubiquitin for Transfer [cytoplasm] + KLMA_50332_misf_G5 [endoplasmic reticulum] → 8 Ubiquitin [cytoplasm] + KLMA 50332 misf G6 [cytoplasm] | several | - | - | -
KLMA 50332 mature LDSV Arf1p Sec3p Sec5p Sec6p Sec8p Sec10p Sec15p Exo70p Exo84p Sec4p Chc1p Clc1p | H2O [cytoplasm] + GTP [cytoplasm] + KLMA 50332 mature[Golgi] [Golgi] → H+ [cytoplasm] + phosphate [cytoplasm] + GDP [cytoplasm] + KLMA_50332_folding [cell envelope] | several | - | - | -
r_1310_8_fwd_complex_formation | KLMA_50332_folding [cell envelope] → r 1310 8 fwd complex [cytoplasm] | several | - | - | -
r_1310_8_rvs_complex_formation | KLMA_50332_folding [cell envelope] → r 1310 8 rvs complex [cytoplasm] | several | - | - | -
r_1360_8_fwd_complex_formation | KLMA_50332_folding [cell envelope] → r 1360 8 fwd complex [cytoplasm] | several | - | - | -
r_1360_8_rvs_complex_formation | KLMA_50332_folding [cell envelope] → r 1360 8 rvs complex [cytoplasm] | several | - | - | -
r_1478_20_fwd_complex_formation | KLMA_50332_folding [cell envelope] → r 1478 20 fwd complex [cytoplasm] | several | - | - | -
r_1478_20_rvs_complex_formation | KLMA_50332_folding [cell envelope] → r 1478 20 rvs complex [cytoplasm] | several | - | - | -
Importing KLMA_50333 into m | KLMA 50333 peptide [cytoplasm] → KLMA 50333 peptide [mitochondrion] | several | - | - | -
export KLMA_50333 subunit from m | KLMA 50333 subunit [mitochondrion] → KLMA 50333 subunit [cytoplasm] | several | - | - | -
KLMA_50360_Post_translation_PSTA_sec_BIP_NEFS_complex | 14 ATP [cytoplasm] + 14 H2O [cytoplasm] + KLMA 50360 translocate 3 [cytoplasm] → 14 H+ [cytoplasm] + 14 ADP [cytoplasm] + 14 phosphate [cytoplasm] + KLMA_50360 [endoplasmic reticulum] | several | - | - | -
KLMA_50360_Survaliancecplx formation of misfoled protein_Yos9p_Hrd1p_Hrd3p | 8 Ubiquitin for Transfer [cytoplasm] + KLMA_50360_misf_G5 [endoplasmic reticulum] → 8 Ubiquitin [cytoplasm] + KLMA 50360 misf G6 [cytoplasm] | several | - | - | -
KLMA 50360 mature LDSV Arf1p Sec3p Sec5p Sec6p Sec8p Sec10p Sec15p Exo70p Exo84p Sec4p Chc1p Clc1p | H2O [cytoplasm] + GTP [cytoplasm] + KLMA 50360 mature[Golgi] [Golgi] → H+ [cytoplasm] + phosphate [cytoplasm] + GDP [cytoplasm] + KLMA_50360_folding [cell envelope] | several | - | - | -
r_1321_8_fwd_complex_formation | KLMA_50360_folding [cell envelope] → r 1321 8 fwd complex [cytoplasm] | several | - | - | -
r_1321_8_rvs_complex_formation | KLMA_50360_folding [cell envelope] → r 1321 8 rvs complex [cytoplasm] | several | - | - | -
r_1323_8_fwd_complex_formation | KLMA_50360_folding [cell envelope] → r 1323 8 fwd complex [cytoplasm] | several | - | - | -
r_1323_8_rvs_complex_formation | KLMA_50360_folding [cell envelope] → r 1323 8 rvs complex [cytoplasm] | several | - | - | -
r_1324_8_fwd_complex_formation | KLMA_50360_folding [cell envelope] → r 1324 8 fwd complex [cytoplasm] | several | - | - | -
r_1324_8_rvs_complex_formation | KLMA_50360_folding [cell envelope] → r 1324 8 rvs complex [cytoplasm] | several | - | - | -
r_1326_7_fwd_complex_formation | KLMA_50360_folding [cell envelope] → r 1326 7 fwd complex [cytoplasm] | several | - | - | -
r_1326_7_rvs_complex_formation | KLMA_50360_folding [cell envelope] → r 1326 7 rvs complex [cytoplasm] | several | - | - | -
r_1331_8_fwd_complex_formation | KLMA_50360_folding [cell envelope] → r 1331 8 fwd complex [cytoplasm] | several | - | - | -
r_1331_8_rvs_complex_formation | KLMA_50360_folding [cell envelope] → r 1331 8 rvs complex [cytoplasm] | several | - | - | -
r_1334_8_fwd_complex_formation | KLMA_50360_folding [cell envelope] → r 1334 8 fwd complex [cytoplasm] | several | - | - | -
r_1334_8_rvs_complex_formation | KLMA_50360_folding [cell envelope] → r 1334 8 rvs complex [cytoplasm] | several | - | - | -
r_1335_8_fwd_complex_formation | KLMA_50360_folding [cell envelope] → r 1335 8 fwd complex [cytoplasm] | several | - | - | -
r_1335_8_rvs_complex_formation | KLMA_50360_folding [cell envelope] → r 1335 8 rvs complex [cytoplasm] | several | - | - | -
r_1336_8_fwd_complex_formation | KLMA_50360_folding [cell envelope] → r 1336 8 fwd complex [cytoplasm] | several | - | - | -
r_1336_8_rvs_complex_formation | KLMA_50360_folding [cell envelope] → r 1336 8 rvs complex [cytoplasm] | several | - | - | -
r_1337_8_fwd_complex_formation | KLMA_50360_folding [cell envelope] → r 1337 8 fwd complex [cytoplasm] | several | - | - | -
r_1337_8_rvs_complex_formation | KLMA_50360_folding [cell envelope] → r 1337 8 rvs complex [cytoplasm] | several | - | - | -
r_1338_8_fwd_complex_formation | KLMA_50360_folding [cell envelope] → r 1338 8 fwd complex [cytoplasm] | several | - | - | -
r_1338_8_rvs_complex_formation | KLMA_50360_folding [cell envelope] → r 1338 8 rvs complex [cytoplasm] | several | - | - | -
r_1339_8_fwd_complex_formation | KLMA_50360_folding [cell envelope] → r 1339 8 fwd complex [cytoplasm] | several | - | - | -
r_1339_8_rvs_complex_formation | KLMA_50360_folding [cell envelope] → r 1339 8 rvs complex [cytoplasm] | several | - | - | -
r_1343_8_fwd_complex_formation | KLMA_50360_folding [cell envelope] → r 1343 8 fwd complex [cytoplasm] | several | - | - | -
r_1343_8_rvs_complex_formation | KLMA_50360_folding [cell envelope] → r 1343 8 rvs complex [cytoplasm] | several | - | - | -
r_1344_8_fwd_complex_formation | KLMA_50360_folding [cell envelope] → r 1344 8 fwd complex [cytoplasm] | several | - | - | -
r_1344_8_rvs_complex_formation | KLMA_50360_folding [cell envelope] → r 1344 8 rvs complex [cytoplasm] | several | - | - | -
r_1350_8_fwd_complex_formation | KLMA_50360_folding [cell envelope] → r 1350 8 fwd complex [cytoplasm] | several | - | - | -
r_1350_8_rvs_complex_formation | KLMA_50360_folding [cell envelope] → r 1350 8 rvs complex [cytoplasm] | several | - | - | -
r_1355_8_fwd_complex_formation | KLMA_50360_folding [cell envelope] → r 1355 8 fwd complex [cytoplasm] | several | - | - | -
r_1355_8_rvs_complex_formation | KLMA_50360_folding [cell envelope] → r 1355 8 rvs complex [cytoplasm] | several | - | - | -
r_1380_8_fwd_complex_formation | KLMA_50360_folding [cell envelope] → r 1380 8 fwd complex [cytoplasm] | several | - | - | -
r_1380_8_rvs_complex_formation | KLMA_50360_folding [cell envelope] → r 1380 8 rvs complex [cytoplasm] | several | - | - | -
r_1381_8_fwd_complex_formation | KLMA_50360_folding [cell envelope] → r 1381 8 fwd complex [cytoplasm] | several | - | - | -
r_1381_8_rvs_complex_formation | KLMA_50360_folding [cell envelope] → r 1381 8 rvs complex [cytoplasm] | several | - | - | -
r_1382_9_fwd_complex_formation | KLMA_50360_folding [cell envelope] → r 1382 9 fwd complex [cytoplasm] | several | - | - | -
r_1382_9_rvs_complex_formation | KLMA_50360_folding [cell envelope] → r 1382 9 rvs complex [cytoplasm] | several | - | - | -
r_1383_3_fwd_complex_formation | KLMA_50360_folding [cell envelope] → r 1383 3 fwd complex [cytoplasm] | several | - | - | -
r_1383_3_rvs_complex_formation | KLMA_50360_folding [cell envelope] → r 1383 3 rvs complex [cytoplasm] | several | - | - | -
r_1390_8_fwd_complex_formation | KLMA_50360_folding [cell envelope] → r 1390 8 fwd complex [cytoplasm] | several | - | - | -
r_1390_8_rvs_complex_formation | KLMA_50360_folding [cell envelope] → r 1390 8 rvs complex [cytoplasm] | several | - | - | -
r_1392_8_fwd_complex_formation | KLMA_50360_folding [cell envelope] → r 1392 8 fwd complex [cytoplasm] | several | - | - | -
r_1392_8_rvs_complex_formation | KLMA_50360_folding [cell envelope] → r 1392 8 rvs complex [cytoplasm] | several | - | - | -
r_1395_7_fwd_complex_formation | KLMA_50360_folding [cell envelope] → r 1395 7 fwd complex [cytoplasm] | several | - | - | -
r_1395_7_rvs_complex_formation | KLMA_50360_folding [cell envelope] → r 1395 7 rvs complex [cytoplasm] | several | - | - | -
r_1398_8_fwd_complex_formation | KLMA_50360_folding [cell envelope] → r 1398 8 fwd complex [cytoplasm] | several | - | - | -
r_1398_8_rvs_complex_formation | KLMA_50360_folding [cell envelope] → r 1398 8 rvs complex [cytoplasm] | several | - | - | -
r_1426_7_fwd_complex_formation | KLMA_50360_folding [cell envelope] → r 1426 7 fwd complex [cytoplasm] | several | - | - | -
r_1426_7_rvs_complex_formation | KLMA_50360_folding [cell envelope] → r 1426 7 rvs complex [cytoplasm] | several | - | - | -
r_1434_7_fwd_complex_formation | KLMA_50360_folding [cell envelope] → r 1434 7 fwd complex [cytoplasm] | several | - | - | -
r_1434_7_rvs_complex_formation | KLMA_50360_folding [cell envelope] → r 1434 7 rvs complex [cytoplasm] | several | - | - | -
KLMA_50361_Post_translation_PSTA_sec_BIP_NEFS_complex | 14 ATP [cytoplasm] + 14 H2O [cytoplasm] + KLMA 50361 translocate 3 [cytoplasm] → 14 H+ [cytoplasm] + 14 ADP [cytoplasm] + 14 phosphate [cytoplasm] + KLMA_50361 [endoplasmic reticulum] | several | - | - | -
KLMA_50361_Survaliancecplx formation of misfoled protein_Yos9p_Hrd1p_Hrd3p | 8 Ubiquitin for Transfer [cytoplasm] + KLMA_50361_misf_G5 [endoplasmic reticulum] → 8 Ubiquitin [cytoplasm] + KLMA 50361 misf G6 [cytoplasm] | several | - | - | -
KLMA 50361 mature LDSV Arf1p Sec3p Sec5p Sec6p Sec8p Sec10p Sec15p Exo70p Exo84p Sec4p Chc1p Clc1p | H2O [cytoplasm] + GTP [cytoplasm] + KLMA 50361 mature[Golgi] [Golgi] → H+ [cytoplasm] + phosphate [cytoplasm] + GDP [cytoplasm] + KLMA_50361_folding [cell envelope] | several | - | - | -
r_1321_9_fwd_complex_formation | KLMA_50361_folding [cell envelope] → r 1321 9 fwd complex [cytoplasm] | several | - | - | -
r_1321_9_rvs_complex_formation | KLMA_50361_folding [cell envelope] → r 1321 9 rvs complex [cytoplasm] | several | - | - | -
r_1323_9_fwd_complex_formation | KLMA_50361_folding [cell envelope] → r 1323 9 fwd complex [cytoplasm] | several | - | - | -
r_1323_9_rvs_complex_formation | KLMA_50361_folding [cell envelope] → r 1323 9 rvs complex [cytoplasm] | several | - | - | -
r_1324_9_fwd_complex_formation | KLMA_50361_folding [cell envelope] → r 1324 9 fwd complex [cytoplasm] | several | - | - | -
r_1324_9_rvs_complex_formation | KLMA_50361_folding [cell envelope] → r 1324 9 rvs complex [cytoplasm] | several | - | - | -
r_1326_8_fwd_complex_formation | KLMA_50361_folding [cell envelope] → r 1326 8 fwd complex [cytoplasm] | several | - | - | -
r_1326_8_rvs_complex_formation | KLMA_50361_folding [cell envelope] → r 1326 8 rvs complex [cytoplasm] | several | - | - | -
r_1331_9_fwd_complex_formation | KLMA_50361_folding [cell envelope] → r 1331 9 fwd complex [cytoplasm] | several | - | - | -
r_1331_9_rvs_complex_formation | KLMA_50361_folding [cell envelope] → r 1331 9 rvs complex [cytoplasm] | several | - | - | -
r_1334_9_fwd_complex_formation | KLMA_50361_folding [cell envelope] → r 1334 9 fwd complex [cytoplasm] | several | - | - | -
r_1334_9_rvs_complex_formation | KLMA_50361_folding [cell envelope] → r 1334 9 rvs complex [cytoplasm] | several | - | - | -
r_1335_9_fwd_complex_formation | KLMA_50361_folding [cell envelope] → r 1335 9 fwd complex [cytoplasm] | several | - | - | -
r_1335_9_rvs_complex_formation | KLMA_50361_folding [cell envelope] → r 1335 9 rvs complex [cytoplasm] | several | - | - | -
r_1336_9_fwd_complex_formation | KLMA_50361_folding [cell envelope] → r 1336 9 fwd complex [cytoplasm] | several | - | - | -
r_1336_9_rvs_complex_formation | KLMA_50361_folding [cell envelope] → r 1336 9 rvs complex [cytoplasm] | several | - | - | -
r_1337_9_fwd_complex_formation | KLMA_50361_folding [cell envelope] → r 1337 9 fwd complex [cytoplasm] | several | - | - | -
r_1337_9_rvs_complex_formation | KLMA_50361_folding [cell envelope] → r 1337 9 rvs complex [cytoplasm] | several | - | - | -
r_1338_9_fwd_complex_formation | KLMA_50361_folding [cell envelope] → r 1338 9 fwd complex [cytoplasm] | several | - | - | -
r_1338_9_rvs_complex_formation | KLMA_50361_folding [cell envelope] → r 1338 9 rvs complex [cytoplasm] | several | - | - | -
r_1339_9_fwd_complex_formation | KLMA_50361_folding [cell envelope] → r 1339 9 fwd complex [cytoplasm] | several | - | - | -
r_1339_9_rvs_complex_formation | KLMA_50361_folding [cell envelope] → r 1339 9 rvs complex [cytoplasm] | several | - | - | -
r_1343_9_fwd_complex_formation | KLMA_50361_folding [cell envelope] → r 1343 9 fwd complex [cytoplasm] | several | - | - | -
r_1343_9_rvs_complex_formation | KLMA_50361_folding [cell envelope] → r 1343 9 rvs complex [cytoplasm] | several | - | - | -
r_1344_9_fwd_complex_formation | KLMA_50361_folding [cell envelope] → r 1344 9 fwd complex [cytoplasm] | several | - | - | -
r_1344_9_rvs_complex_formation | KLMA_50361_folding [cell envelope] → r 1344 9 rvs complex [cytoplasm] | several | - | - | -
r_1350_9_fwd_complex_formation | KLMA_50361_folding [cell envelope] → r 1350 9 fwd complex [cytoplasm] | several | - | - | -
r_1350_9_rvs_complex_formation | KLMA_50361_folding [cell envelope] → r 1350 9 rvs complex [cytoplasm] | several | - | - | -
r_1355_9_fwd_complex_formation | KLMA_50361_folding [cell envelope] → r 1355 9 fwd complex [cytoplasm] | several | - | - | -
r_1355_9_rvs_complex_formation | KLMA_50361_folding [cell envelope] → r 1355 9 rvs complex [cytoplasm] | several | - | - | -
r_1380_9_fwd_complex_formation | KLMA_50361_folding [cell envelope] → r 1380 9 fwd complex [cytoplasm] | several | - | - | -
r_1380_9_rvs_complex_formation | KLMA_50361_folding [cell envelope] → r 1380 9 rvs complex [cytoplasm] | several | - | - | -
r_1381_9_fwd_complex_formation | KLMA_50361_folding [cell envelope] → r 1381 9 fwd complex [cytoplasm] | several | - | - | -
r_1381_9_rvs_complex_formation | KLMA_50361_folding [cell envelope] → r 1381 9 rvs complex [cytoplasm] | several | - | - | -
r_1382_10_fwd_complex_formation | KLMA_50361_folding [cell envelope] → r 1382 10 fwd complex [cytoplasm] | several | - | - | -
r_1382_10_rvs_complex_formation | KLMA_50361_folding [cell envelope] → r 1382 10 rvs complex [cytoplasm] | several | - | - | -
r_1383_4_fwd_complex_formation | KLMA_50361_folding [cell envelope] → r 1383 4 fwd complex [cytoplasm] | several | - | - | -
r_1383_4_rvs_complex_formation | KLMA_50361_folding [cell envelope] → r 1383 4 rvs complex [cytoplasm] | several | - | - | -
r_1390_9_fwd_complex_formation | KLMA_50361_folding [cell envelope] → r 1390 9 fwd complex [cytoplasm] | several | - | - | -
r_1390_9_rvs_complex_formation | KLMA_50361_folding [cell envelope] → r 1390 9 rvs complex [cytoplasm] | several | - | - | -
r_1392_9_fwd_complex_formation | KLMA_50361_folding [cell envelope] → r 1392 9 fwd complex [cytoplasm] | several | - | - | -
r_1392_9_rvs_complex_formation | KLMA_50361_folding [cell envelope] → r 1392 9 rvs complex [cytoplasm] | several | - | - | -
r_1395_8_fwd_complex_formation | KLMA_50361_folding [cell envelope] → r 1395 8 fwd complex [cytoplasm] | several | - | - | -
r_1395_8_rvs_complex_formation | KLMA_50361_folding [cell envelope] → r 1395 8 rvs complex [cytoplasm] | several | - | - | -
r_1398_9_fwd_complex_formation | KLMA_50361_folding [cell envelope] → r 1398 9 fwd complex [cytoplasm] | several | - | - | -
r_1398_9_rvs_complex_formation | KLMA_50361_folding [cell envelope] → r 1398 9 rvs complex [cytoplasm] | several | - | - | -
r_1426_8_fwd_complex_formation | KLMA_50361_folding [cell envelope] → r 1426 8 fwd complex [cytoplasm] | several | - | - | -
r_1426_8_rvs_complex_formation | KLMA_50361_folding [cell envelope] → r 1426 8 rvs complex [cytoplasm] | several | - | - | -
r_1434_8_fwd_complex_formation | KLMA_50361_folding [cell envelope] → r 1434 8 fwd complex [cytoplasm] | several | - | - | -
r_1434_8_rvs_complex_formation | KLMA_50361_folding [cell envelope] → r 1434 8 rvs complex [cytoplasm] | several | - | - | -
KLMA_50362 Signal peptidase | H2O [cytoplasm] + KLMA 50362 translocate 3 [cytoplasm] → KLMA_50362 [endoplasmic reticulum] + KLMA_50362_sp [endoplasmic reticulum] | several | - | - | -
KLMA_50362_export sp to cytosol | KLMA_50362_sp [endoplasmic reticulum] → KLMA 50362 sp [cytoplasm] | several | - | - | -
KLMA_50362_Survaliancecplx formation of misfoled protein_Yos9p_Hrd1p_Hrd3p | 8 Ubiquitin for Transfer [cytoplasm] + KLMA_50362_misf_G5 [endoplasmic reticulum] → 8 Ubiquitin [cytoplasm] + KLMA 50362 misf G6 [cytoplasm] | several | - | - | -
KLMA 50362 mature LDSV Arf1p Sec3p Sec5p Sec6p Sec8p Sec10p Sec15p Exo70p Exo84p Sec4p Chc1p Clc1p | H2O [cytoplasm] + GTP [cytoplasm] + KLMA 50362 mature[Golgi] [Golgi] → H+ [cytoplasm] + phosphate [cytoplasm] + GDP [cytoplasm] + KLMA_50362_folding [cell envelope] | several | - | - | -
r_1321_10_fwd_complex_formation | KLMA_50362_folding [cell envelope] → r 1321 10 fwd complex [cytoplasm] | several | - | - | -
r_1321_10_rvs_complex_formation | KLMA_50362_folding [cell envelope] → r 1321 10 rvs complex [cytoplasm] | several | - | - | -
r_1323_10_fwd_complex_formation | KLMA_50362_folding [cell envelope] → r 1323 10 fwd complex [cytoplasm] | several | - | - | -
r_1323_10_rvs_complex_formation | KLMA_50362_folding [cell envelope] → r 1323 10 rvs complex [cytoplasm] | several | - | - | -
r_1324_10_fwd_complex_formation | KLMA_50362_folding [cell envelope] → r 1324 10 fwd complex [cytoplasm] | several | - | - | -
r_1324_10_rvs_complex_formation | KLMA_50362_folding [cell envelope] → r 1324 10 rvs complex [cytoplasm] | several | - | - | -
r_1326_9_fwd_complex_formation | KLMA_50362_folding [cell envelope] → r 1326 9 fwd complex [cytoplasm] | several | - | - | -
r_1326_9_rvs_complex_formation | KLMA_50362_folding [cell envelope] → r 1326 9 rvs complex [cytoplasm] | several | - | - | -
r_1331_10_fwd_complex_formation | KLMA_50362_folding [cell envelope] → r 1331 10 fwd complex [cytoplasm] | several | - | - | -
r_1331_10_rvs_complex_formation | KLMA_50362_folding [cell envelope] → r 1331 10 rvs complex [cytoplasm] | several | - | - | -
r_1334_10_fwd_complex_formation | KLMA_50362_folding [cell envelope] → r 1334 10 fwd complex [cytoplasm] | several | - | - | -
r_1334_10_rvs_complex_formation | KLMA_50362_folding [cell envelope] → r 1334 10 rvs complex [cytoplasm] | several | - | - | -
r_1335_10_fwd_complex_formation | KLMA_50362_folding [cell envelope] → r 1335 10 fwd complex [cytoplasm] | several | - | - | -
r_1335_10_rvs_complex_formation | KLMA_50362_folding [cell envelope] → r 1335 10 rvs complex [cytoplasm] | several | - | - | -
r_1336_10_fwd_complex_formation | KLMA_50362_folding [cell envelope] → r 1336 10 fwd complex [cytoplasm] | several | - | - | -
r_1336_10_rvs_complex_formation | KLMA_50362_folding [cell envelope] → r 1336 10 rvs complex [cytoplasm] | several | - | - | -
r_1337_10_fwd_complex_formation | KLMA_50362_folding [cell envelope] → r 1337 10 fwd complex [cytoplasm] | several | - | - | -
r_1337_10_rvs_complex_formation | KLMA_50362_folding [cell envelope] → r 1337 10 rvs complex [cytoplasm] | several | - | - | -
r_1338_10_fwd_complex_formation | KLMA_50362_folding [cell envelope] → r 1338 10 fwd complex [cytoplasm] | several | - | - | -
r_1338_10_rvs_complex_formation | KLMA_50362_folding [cell envelope] → r 1338 10 rvs complex [cytoplasm] | several | - | - | -
r_1339_10_fwd_complex_formation | KLMA_50362_folding [cell envelope] → r 1339 10 fwd complex [cytoplasm] | several | - | - | -
r_1339_10_rvs_complex_formation | KLMA_50362_folding [cell envelope] → r 1339 10 rvs complex [cytoplasm] | several | - | - | -
r_1343_10_fwd_complex_formation | KLMA_50362_folding [cell envelope] → r 1343 10 fwd complex [cytoplasm] | several | - | - | -
r_1343_10_rvs_complex_formation | KLMA_50362_folding [cell envelope] → r 1343 10 rvs complex [cytoplasm] | several | - | - | -
r_1344_10_fwd_complex_formation | KLMA_50362_folding [cell envelope] → r 1344 10 fwd complex [cytoplasm] | several | - | - | -
r_1344_10_rvs_complex_formation | KLMA_50362_folding [cell envelope] → r 1344 10 rvs complex [cytoplasm] | several | - | - | -
r_1350_10_fwd_complex_formation | KLMA_50362_folding [cell envelope] → r 1350 10 fwd complex [cytoplasm] | several | - | - | -
r_1350_10_rvs_complex_formation | KLMA_50362_folding [cell envelope] → r 1350 10 rvs complex [cytoplasm] | several | - | - | -
r_1355_10_fwd_complex_formation | KLMA_50362_folding [cell envelope] → r 1355 10 fwd complex [cytoplasm] | several | - | - | -
r_1355_10_rvs_complex_formation | KLMA_50362_folding [cell envelope] → r 1355 10 rvs complex [cytoplasm] | several | - | - | -
r_1380_10_fwd_complex_formation | KLMA_50362_folding [cell envelope] → r 1380 10 fwd complex [cytoplasm] | several | - | - | -
r_1380_10_rvs_complex_formation | KLMA_50362_folding [cell envelope] → r 1380 10 rvs complex [cytoplasm] | several | - | - | -
r_1381_10_fwd_complex_formation | KLMA_50362_folding [cell envelope] → r 1381 10 fwd complex [cytoplasm] | several | - | - | -
r_1381_10_rvs_complex_formation | KLMA_50362_folding [cell envelope] → r 1381 10 rvs complex [cytoplasm] | several | - | - | -
r_1382_11_fwd_complex_formation | KLMA_50362_folding [cell envelope] → r 1382 11 fwd complex [cytoplasm] | several | - | - | -
r_1382_11_rvs_complex_formation | KLMA_50362_folding [cell envelope] → r 1382 11 rvs complex [cytoplasm] | several | - | - | -
r_1383_5_fwd_complex_formation | KLMA_50362_folding [cell envelope] → r 1383 5 fwd complex [cytoplasm] | several | - | - | -
r_1383_5_rvs_complex_formation | KLMA_50362_folding [cell envelope] → r 1383 5 rvs complex [cytoplasm] | several | - | - | -
r_1390_10_fwd_complex_formation | KLMA_50362_folding [cell envelope] → r 1390 10 fwd complex [cytoplasm] | several | - | - | -
r_1390_10_rvs_complex_formation | KLMA_50362_folding [cell envelope] → r 1390 10 rvs complex [cytoplasm] | several | - | - | -
r_1392_10_fwd_complex_formation | KLMA_50362_folding [cell envelope] → r 1392 10 fwd complex [cytoplasm] | several | - | - | -
r_1392_10_rvs_complex_formation | KLMA_50362_folding [cell envelope] → r 1392 10 rvs complex [cytoplasm] | several | - | - | -
r_1395_9_fwd_complex_formation | KLMA_50362_folding [cell envelope] → r 1395 9 fwd complex [cytoplasm] | several | - | - | -
r_1395_9_rvs_complex_formation | KLMA_50362_folding [cell envelope] → r 1395 9 rvs complex [cytoplasm] | several | - | - | -
r_1398_10_fwd_complex_formation | KLMA_50362_folding [cell envelope] → r 1398 10 fwd complex [cytoplasm] | several | - | - | -
r_1398_10_rvs_complex_formation | KLMA_50362_folding [cell envelope] → r 1398 10 rvs complex [cytoplasm] | several | - | - | -
r_1426_9_fwd_complex_formation | KLMA_50362_folding [cell envelope] → r 1426 9 fwd complex [cytoplasm] | several | - | - | -
r_1426_9_rvs_complex_formation | KLMA_50362_folding [cell envelope] → r 1426 9 rvs complex [cytoplasm] | several | - | - | -
r_1434_9_fwd_complex_formation | KLMA_50362_folding [cell envelope] → r 1434 9 fwd complex [cytoplasm] | several | - | - | -
r_1434_9_rvs_complex_formation | KLMA_50362_folding [cell envelope] → r 1434 9 rvs complex [cytoplasm] | several | - | - | -
KLMA_50363_Post_translation_PSTA_sec_BIP_NEFS_complex | 14 ATP [cytoplasm] + 14 H2O [cytoplasm] + KLMA 50363 translocate 3 [cytoplasm] → 14 H+ [cytoplasm] + 14 ADP [cytoplasm] + 14 phosphate [cytoplasm] + KLMA_50363 [endoplasmic reticulum] | several | - | - | -
KLMA_50363_Survaliancecplx formation of misfoled protein_Yos9p_Hrd1p_Hrd3p | 8 Ubiquitin for Transfer [cytoplasm] + KLMA_50363_misf_G5 [endoplasmic reticulum] → 8 Ubiquitin [cytoplasm] + KLMA 50363 misf G6 [cytoplasm] | several | - | - | -
KLMA 50363 mature LDSV Arf1p Sec3p Sec5p Sec6p Sec8p Sec10p Sec15p Exo70p Exo84p Sec4p Chc1p Clc1p | H2O [cytoplasm] + GTP [cytoplasm] + KLMA 50363 mature[Golgi] [Golgi] → H+ [cytoplasm] + phosphate [cytoplasm] + GDP [cytoplasm] + KLMA_50363_folding [cell envelope] | several | - | - | -
r_1321_19_fwd_complex_formation | KLMA_50363_folding [cell envelope] → r 1321 19 fwd complex [cytoplasm] | several | - | - | -
r_1321_19_rvs_complex_formation | KLMA_50363_folding [cell envelope] → r 1321 19 rvs complex [cytoplasm] | several | - | - | -
r_1323_19_fwd_complex_formation | KLMA_50363_folding [cell envelope] → r 1323 19 fwd complex [cytoplasm] | several | - | - | -
r_1323_19_rvs_complex_formation | KLMA_50363_folding [cell envelope] → r 1323 19 rvs complex [cytoplasm] | several | - | - | -
r_1324_19_fwd_complex_formation | KLMA_50363_folding [cell envelope] → r 1324 19 fwd complex [cytoplasm] | several | - | - | -
r_1324_19_rvs_complex_formation | KLMA_50363_folding [cell envelope] → r 1324 19 rvs complex [cytoplasm] | several | - | - | -
r_1326_12_fwd_complex_formation | KLMA_50363_folding [cell envelope] → r 1326 12 fwd complex [cytoplasm] | several | - | - | -
r_1326_12_rvs_complex_formation | KLMA_50363_folding [cell envelope] → r 1326 12 rvs complex [cytoplasm] | several | - | - | -
r_1331_19_fwd_complex_formation | KLMA_50363_folding [cell envelope] → r 1331 19 fwd complex [cytoplasm] | several | - | - | -
r_1331_19_rvs_complex_formation | KLMA_50363_folding [cell envelope] → r 1331 19 rvs complex [cytoplasm] | several | - | - | -
r_1334_19_fwd_complex_formation | KLMA_50363_folding [cell envelope] → r 1334 19 fwd complex [cytoplasm] | several | - | - | -
r_1334_19_rvs_complex_formation | KLMA_50363_folding [cell envelope] → r 1334 19 rvs complex [cytoplasm] | several | - | - | -
r_1335_19_fwd_complex_formation | KLMA_50363_folding [cell envelope] → r 1335 19 fwd complex [cytoplasm] | several | - | - | -
r_1335_19_rvs_complex_formation | KLMA_50363_folding [cell envelope] → r 1335 19 rvs complex [cytoplasm] | several | - | - | -
r_1336_19_fwd_complex_formation | KLMA_50363_folding [cell envelope] → r 1336 19 fwd complex [cytoplasm] | several | - | - | -
r_1336_19_rvs_complex_formation | KLMA_50363_folding [cell envelope] → r 1336 19 rvs complex [cytoplasm] | several | - | - | -
r_1337_19_fwd_complex_formation | KLMA_50363_folding [cell envelope] → r 1337 19 fwd complex [cytoplasm] | several | - | - | -
r_1337_19_rvs_complex_formation | KLMA_50363_folding [cell envelope] → r 1337 19 rvs complex [cytoplasm] | several | - | - | -
r_1338_19_fwd_complex_formation | KLMA_50363_folding [cell envelope] → r 1338 19 fwd complex [cytoplasm] | several | - | - | -
r_1338_19_rvs_complex_formation | KLMA_50363_folding [cell envelope] → r 1338 19 rvs complex [cytoplasm] | several | - | - | -
r_1339_19_fwd_complex_formation | KLMA_50363_folding [cell envelope] → r 1339 19 fwd complex [cytoplasm] | several | - | - | -
r_1339_19_rvs_complex_formation | KLMA_50363_folding [cell envelope] → r 1339 19 rvs complex [cytoplasm] | several | - | - | -
r_1343_19_fwd_complex_formation | KLMA_50363_folding [cell envelope] → r 1343 19 fwd complex [cytoplasm] | several | - | - | -
r_1343_19_rvs_complex_formation | KLMA_50363_folding [cell envelope] → r 1343 19 rvs complex [cytoplasm] | several | - | - | -
r_1344_19_fwd_complex_formation | KLMA_50363_folding [cell envelope] → r 1344 19 fwd complex [cytoplasm] | several | - | - | -
r_1344_19_rvs_complex_formation | KLMA_50363_folding [cell envelope] → r 1344 19 rvs complex [cytoplasm] | several | - | - | -
r_1350_19_fwd_complex_formation | KLMA_50363_folding [cell envelope] → r 1350 19 fwd complex [cytoplasm] | several | - | - | -
r_1350_19_rvs_complex_formation | KLMA_50363_folding [cell envelope] → r 1350 19 rvs complex [cytoplasm] | several | - | - | -
r_1355_19_fwd_complex_formation | KLMA_50363_folding [cell envelope] → r 1355 19 fwd complex [cytoplasm] | several | - | - | -
r_1355_19_rvs_complex_formation | KLMA_50363_folding [cell envelope] → r 1355 19 rvs complex [cytoplasm] | several | - | - | -
r_1380_17_fwd_complex_formation | KLMA_50363_folding [cell envelope] → r 1380 17 fwd complex [cytoplasm] | several | - | - | -
r_1380_17_rvs_complex_formation | KLMA_50363_folding [cell envelope] → r 1380 17 rvs complex [cytoplasm] | several | - | - | -
r_1381_17_fwd_complex_formation | KLMA_50363_folding [cell envelope] → r 1381 17 fwd complex [cytoplasm] | several | - | - | -
r_1381_17_rvs_complex_formation | KLMA_50363_folding [cell envelope] → r 1381 17 rvs complex [cytoplasm] | several | - | - | -
r_1382_20_fwd_complex_formation | KLMA_50363_folding [cell envelope] → r 1382 20 fwd complex [cytoplasm] | several | - | - | -
r_1382_20_rvs_complex_formation | KLMA_50363_folding [cell envelope] → r 1382 20 rvs complex [cytoplasm] | several | - | - | -
r_1383_8_fwd_complex_formation | KLMA_50363_folding [cell envelope] → r 1383 8 fwd complex [cytoplasm] | several | - | - | -
r_1383_8_rvs_complex_formation | KLMA_50363_folding [cell envelope] → r 1383 8 rvs complex [cytoplasm] | several | - | - | -
r_1390_19_fwd_complex_formation | KLMA_50363_folding [cell envelope] → r 1390 19 fwd complex [cytoplasm] | several | - | - | -
r_1390_19_rvs_complex_formation | KLMA_50363_folding [cell envelope] → r 1390 19 rvs complex [cytoplasm] | several | - | - | -
r_1392_13_fwd_complex_formation | KLMA_50363_folding [cell envelope] → r 1392 13 fwd complex [cytoplasm] | several | - | - | -
r_1392_13_rvs_complex_formation | KLMA_50363_folding [cell envelope] → r 1392 13 rvs complex [cytoplasm] | several | - | - | -
r_1395_12_fwd_complex_formation | KLMA_50363_folding [cell envelope] → r 1395 12 fwd complex [cytoplasm] | several | - | - | -
r_1395_12_rvs_complex_formation | KLMA_50363_folding [cell envelope] → r 1395 12 rvs complex [cytoplasm] | several | - | - | -
r_1398_19_fwd_complex_formation | KLMA_50363_folding [cell envelope] → r 1398 19 fwd complex [cytoplasm] | several | - | - | -
r_1398_19_rvs_complex_formation | KLMA_50363_folding [cell envelope] → r 1398 19 rvs complex [cytoplasm] | several | - | - | -